Cardiolipin Biosynthesis CL(i-12:0/i-13:0/i-13:0/i-19:0) (SMP0051525, PW052433)

Organism: Homo sapiens
Category: Disease

Summary
Cardiolipin (CL) is an important component of the inner mitochondrial membrane where it constitutes about 20% of the total lipid composition. It is essential for the optimal function of numerous enzymes that are involved in mitochondrial energy metabolism. (Wikipedia) Cardiolipin biosynthesis occurs mainly in the mitochondria, but there also exists an alternative synthesis route for CDP-diacylglycerol that takes place in the endoplasmic reticulum. This second route may supplement this pathway. All membrane-localized enzymes are coloured dark green in the image. First, dihydroxyacetone phosphate (or glycerone phosphate) from glycolysis is used by the cytosolic enzyme glycerol-3-phosphate dehydrogenase [NAD(+)] to synthesize sn-glycerol 3-phosphate. Second, the mitochondrial outer membrane enzyme glycerol-3-phosphate acyltransferase esterifies an acyl-group to the sn-1 position of sn-glycerol 3-phosphate to form 1-acyl-sn-glycerol 3-phosphate (lysophosphatidic acid or LPA). Third, the enzyme 1-acyl-sn-glycerol-3-phosphate acyltransferase converts LPA into phosphatidic acid (PA or 1,2-diacyl-sn-glycerol 3-phosphate) by esterifying an acyl-group to the sn-2 position of the glycerol backbone. PA is then transferred to the inner mitochondrial membrane to continue cardiolipin synthesis. Fourth, magnesium-dependent phosphatidate cytidylyltransferase catalyzes the conversion of PA into CDP-diacylglycerol. Fifth, CDP-diacylglycerol--glycerol-3-phosphate 3-phosphatidyltransferase synthesizes phosphatidylglycerophosphate (PGP). Sixth, phosphatidylglycerophosphatase and protein-tyrosine phosphatase dephosphorylates PGP to form phosphatidylglycerol (PG). Last, cardiolipin synthase catalyzes the synthesis of cardiolipin by transferring a phosphatidyl group from a second CDP-diacylglycerol to PG. It requires a divalent metal cation cofactor. Newly synthesized cardiolipins undergo remodeling, a process carried out by the enzyme tafazzin. A mutated tafazzin gene disrupts this post-synthetic remodeling and causes Barth syndrome (BTHS), an X-linked human disease (PMID: 16973164). BTHS patients seem to lack acyl specificity and consequently, many potential cardiolipin species can exist (PMID: 16226238).

Reactions and transport
1. NADH + Dihydroxyacetone phosphate + Hydrogen Ion => NAD + Glycerol 3-phosphate; catalyst: Glycerol-3-phosphate dehydrogenase [NAD(+)], cytoplasmic (GPD1)
2. Isododecanoyl-CoA + Glycerol 3-phosphate => Coenzyme A + LPA(i-12:0/0:0); catalyst: Glycerol-3-phosphate acyltransferase 1, mitochondrial (GPAM)
3. LPA(i-12:0/0:0) + Isotridecanoyl-CoA => PA(i-12:0/i-13:0) + Coenzyme A; catalyst: 1-acyl-sn-glycerol-3-phosphate acyltransferase epsilon (AGPAT5)
4. PA(i-12:0/i-13:0) + Cytidine triphosphate => Pyrophosphate + CDP-DG(i-12:0/i-13:0); catalyst: Phosphatidate cytidylyltransferase 2 (CDS2); EC 2.7.7.41
5. CDP-DG(i-12:0/i-13:0) + Glycerol 3-phosphate => Cytidine monophosphate + PGP(i-12:0/i-13:0); catalyst: CDP-diacylglycerol--glycerol-3-phosphate 3-phosphatidyltransferase, mitochondrial (PGS1); EC 2.7.8.5
6. Water + PGP(i-12:0/i-13:0) => PG(i-12:0/i-13:0) + Phosphate; catalyst: Phosphatidylglycerophosphatase and protein-tyrosine phosphatase 1 (PTPMT1)
7. PG(i-12:0/i-13:0) + CDP-DG(i-13:0/i-19:0) => Cytidine monophosphate + CL(i-12:0/i-13:0/i-13:0/i-19:0); catalyst: Cardiolipin synthase (CRLS1)

Linked pathways
Glycolysis via Dihydroxyacetone phosphate

Proteins
Phosphatidate cytidylyltransferase 2 (CDS2, O95674); Cardiolipin synthase (CRLS1, Q9UJA2); CDP-diacylglycerol--glycerol-3-phosphate 3-phosphatidyltransferase, mitochondrial (PGS1, Q32NB8); Glycerol-3-phosphate acyltransferase 1, mitochondrial (GPAM, Q9HCL2); Glycerol-3-phosphate dehydrogenase [NAD(+)], cytoplasmic (GPD1, P21695); Phosphatidylglycerophosphatase and protein-tyrosine phosphatase 1 (PTPMT1, Q8WUK0); 1-acyl-sn-glycerol-3-phosphate acyltransferase epsilon (AGPAT5, Q9NUQ2)

Metabolites
CDP-DG(i-12:0/i-13:0); CDP-DG(i-13:0/i-19:0); CL(i-12:0/i-13:0/i-13:0/i-19:0); Coenzyme A; Cytidine monophosphate; Cytidine triphosphate; Dihydroxyacetone phosphate; Glycerol 3-phosphate; Hydrogen Ion; Isododecanoyl-CoA; Isotridecanoyl-CoA; LPA(i-12:0/0:0); NAD; NADH; PA(i-12:0/i-13:0); PG(i-12:0/i-13:0); PGP(i-12:0/i-13:0); Phosphate; Pyrophosphate; Water

References
PMID 16678169, PMID 21173190, PMID 22409430, PMID 18238778, PMID 16460752, PMID 24549054, PMID 7772607, PMID 14702039, PMID 17974005